# Cardiolipin Biosynthesis CL(i-14:0/17:0/a-21:0/24:0) (PW239254)

Organism: Homo sapiens
Category: Metabolic

## Description
Cardiolipin (CL) is an important component of the inner mitochondrial membrane where it constitutes about 20% of the total lipid composition. It is essential for the optimal function of numerous enzymes that are involved in mitochondrial energy metabolism (Wikipedia). Cardiolipin biosynthesis occurs mainly in the mitochondria, but there also exists an alternative synthesis route for CDP-diacylglycerol that takes place in the endoplasmic reticulum. This second route may supplement this pathway. All membrane-localized enzymes are coloured dark green in the image. First, dihydroxyacetone phosphate (or glycerone phosphate) from glycolysis is used by the cytosolic enzyme glycerol-3-phosphate dehydrogenase [NAD(+)] to synthesize sn-glycerol 3-phosphate. Second, the mitochondrial outer membrane enzyme glycerol-3-phosphate acyltransferase esterifies an acyl-group to the sn-1 position of sn-glycerol 3-phosphate to form 1-acyl-sn-glycerol 3-phosphate (lysophosphatidic acid or LPA). Third, the enzyme 1-acyl-sn-glycerol-3-phosphate acyltransferase converts LPA into phosphatidic acid (PA or 1,2-diacyl-sn-glycerol 3-phosphate) by esterifying an acyl-group to the sn-2 position of the glycerol backbone. PA is then transferred to the inner mitochondrial membrane to continue cardiolipin synthesis. Fourth, magnesium-dependent phosphatidate cytidylyltransferase catalyzes the conversion of PA into CDP-diacylglycerol. Fifth, CDP-diacylglycerol--glycerol-3-phosphate 3-phosphatidyltransferase synthesizes phosphatidylglycerophosphate (PGP). Sixth, phosphatidylglycerophosphatase and protein-tyrosine phosphatase dephosphorylates PGP to form phosphatidylglycerol (PG). Last, cardiolipin synthase catalyzes the synthesis of cardiolipin by transferring a phosphatidyl group from a second CDP-diacylglycerol to PG. It requires a divalent metal cation cofactor.

## Reactions among these elements
1. Dihydroxyacetone phosphate + NADH => Glycerol 3-phosphate + NAD; enzyme: Glycerol-3-phosphate dehydrogenase [NAD(+)], cytoplasmic (GPD1)
2. Isotetradecanoyl-CoA + Glycerol 3-phosphate => Coenzyme A + LysoPA(i-14:0/0:0); enzyme: Glycerol-3-phosphate acyltransferase (GPAM)

## Proteins
Glycerol-3-phosphate dehydrogenase [NAD(+)], cytoplasmic (GPD1, P21695); 1-Acyl-sn-glycerol-3-phosphate acyltransferase epsilon (AGPAT5, Q9NUQ2); Phosphatidate cytidylyltransferase 2 (CDS2, O95674); CDP-diacylglycerol--glycerol-3-phosphate 3-phosphatidyltransferase, mitochondrial (PGS1, Q32NB8); Phosphatidylglycerophosphatase and protein-tyrosine phosphatase 1 (PTPMT1, Q8WUK0); Cardiolipin synthase (CRLS1, Q9UJA2); Glycerol-3-phosphate acyltransferase

## Genes in the diagram
GPAM

## Metabolites
Coenzyme A; Cytidine monophosphate; Cytidine triphosphate; Dihydroxyacetone phosphate; Glycerol 3-phosphate; Heptadecanoyl-CoA; Hydrogen Ion; Isotetradecanoyl-CoA; LysoPA(i-14:0/0:0); NAD; NADH; PG(16:0/16:0); Phosphate; Pyrophosphate; Water

## References
PMID 16678169, PMID 21173190, PMID 22409430, PMID 18238778, PMID 16460752